SRR9275002.asm1 (Gibbons-Lab/2021_microbiome_course_data): Citric Acid Cycle
Organism: an organism or community that the file does not name
13 reactions and 16 genes.
The model file names no subsystems; reactions are grouped by the subsystem or pathway that their identifiers have in BiGG, VMH, KEGG or MetaCyc, so a group may be only a fragment of its pathway.

1. FRD, EC 1.3.5.1
   FADH2 + Fumarate -> FAD + Succinate  (cytosol)
   Genes: k141_24_4 or (k141_24_3 and k141_24_4)

2. Succinyl-CoA synthetase (ADP-forming) (SUCOAS), EC 6.2.1.5
   ATP + CoA + Succinate <-> ADP + Phosphate + Succinyl-CoA  (cytosol)
   Genes: k141_37_26 and k141_37_27

3. Fumarate reductase (FRD2)
   Fumarate + Menaquinol 8 -> Menaquinone 8 + Succinate  (cytosol)
   Genes: k141_24_4 or k141_66_106 or (k141_24_3 and k141_24_4)

4. Fumarate reductase (FRD3), EC 1.3.99.1
   2-Demethylmenaquinol 8 + Fumarate -> 2-Demethylmenaquinone 8 + Succinate  (cytosol)
   Genes: k141_24_4 or k141_66_106 or (k141_24_3 and k141_24_4)

5. Fumarase (FUM), EC 4.2.1.2
   Fumarate + H2O <-> L-Malate  (cytosol)
   Genes: k141_87_12

6. Malate dehydrogenase (MDH), EC 1.1.1.299, 1.1.1.37
   L-Malate + NAD+ <-> H+ + NADH + Oxaloacetate  (cytosol)
   Genes: k141_13_54 or k141_66_166

7. Citrate synthase (CS), EC 2.3.3.1, 2.3.3.16, 2.3.3.3
   Acetyl-CoA + H2O + Oxaloacetate -> Citrate + CoA + H+  (cytosol)
   Genes: k141_44_65

8. Aconitate hydratase (ACONT), EC 4.2.1.3
   Citrate <-> Isocitrate  (cytosol)
   Genes: k141_16_27 or k141_66_86 or (k141_16_27 and k141_16_28)

9. Aconitase (half-reaction B, Isocitrate hydro-lyase) (ACONTb), EC 4.2.1.3
   Cis-Aconitate + H2O <-> Isocitrate  (cytosol)
   Genes: k141_16_27 or k141_66_86

10. Isocitrate dehydrogenase (NADP) (ICDHyr), EC 1.1.1.42
   Isocitrate + NADP+ <-> 2-Oxoglutarate + CO2 + NADPH  (cytosol)
   Genes: k141_73_16 or k141_80_14

11. 2-Oxogluterate dehydrogenase (AKGDH), EC 1.2.1.52, 1.2.4.2, 1.8.1.4, 2.3.1.61
   2-Oxoglutarate + CoA + NAD+ -> CO2 + NADH + Succinyl-CoA  (cytosol)
   Genes: k141_29_116 or k141_77_108

12. Aconitase (half-reaction A, Citrate hydro-lyase) (ACONTa), EC 4.2.1.3
   Citrate <-> Cis-Aconitate + H2O  (cytosol)
   Genes: k141_16_27 or k141_66_86

13. Succinate dehydrogenase (SUCD1), EC 1.3.5.1
   FADH2 + Fumarate -> FAD + Succinate  (cytosol)
   Genes: k141_24_4 or (k141_24_3 and k141_24_4)